Lactobacillus taiwanensis strain 609u (Tjmoutinho/Lactobacillus): Drug metabolism - cytochrome P450
Organism: Lactobacillus taiwanensis
3 reactions and 3 genes.
The model file names no subsystems; reactions are grouped by the subsystem or pathway that their identifiers have in BiGG, VMH, KEGG or MetaCyc, so a group may be only a fragment of its pathway.

1. 4-hydroxy-5-phenyltetrahydro-1,3-oxazin-2-one:NAD+ oxidoreductase, EC 1.1.1.1
   NAD + 4-Hydroxy-5-phenyltetrahydro-1,3-oxazin-2-one <=> NADH + H+ + 5-Phenyl-1,3-oxazinane-2,4-dione  (cytosol)
   Genes: 508451_._3_._peg_._1632 or 508451_._3_._peg_._1960 or 508451_._3_._peg_._2352

2. alcophosphamide:NAD+ oxidoreductase, EC 1.1.1.1
   NADH + H+ + Aldophosphamide <=> NAD + Alcophosphamide  (cytosol)
   Genes: 508451_._3_._peg_._1632 or 508451_._3_._peg_._1960 or 508451_._3_._peg_._2352

3. 2-phenyl-1,3-propanediol monocarbamate:NAD+ oxidoreductase, EC 1.1.1.1
   NAD + 2-Phenyl-1,3-propanediol monocarbamate <=> NADH + H+ + 3-Carbamoyl-2-phenylpropionaldehyde  (cytosol)
   Genes: 508451_._3_._peg_._1632 or 508451_._3_._peg_._1960 or 508451_._3_._peg_._2352